BiGGr 562_63049: Glycolysis / Gluconeogenesis
Organism: Escherichia coli (genome 562.63049)
18 reactions and 32 genes.
The model file names no subsystems; reactions are grouped by the subsystem or pathway that their identifiers have in BiGG, VMH, KEGG or MetaCyc, so a group may be only a fragment of its pathway.

- D-glucopyranose 1-phosphate(2-) + water → D-glucopyranose + hydrogenphosphate in the cytosol. Glucose-1-phosphatase (EC 3.1.3.10), encoded by FCEPGJIK_03367 or FCEPGJIK_01667 or FCEPGJIK_01869.
- ATP(4-) + D-glucopyranose → ADP(3-) + D-glucopyranose 6-phosphate(2-) + hydron in the cytosol. hexokinase (D-glucose:ATP) (EC 2.7.1.1, 2.7.1.2), encoded by FCEPGJIK_03250.
- ADP(3-) + hydron + phosphonatoenolpyruvate → ATP(4-) + pyruvate in the cytosol. pyruvate kinase (EC 2.7.1.40), encoded by FCEPGJIK_04413 or FCEPGJIK_04231.
- ATP(4-) + D-glucopyranose 1-phosphate(2-) + hydron → ADP alpha-D-glucoside(2-) + diphosphate(3-) in the cytosol. glucose-1-phosphate adenylyltransferase (EC 2.7.7.27), encoded by FCEPGJIK_02179.
- ATP(4-) + water + pyruvate → adenosine 5'-monophosphate(2-) + 2 hydron + phosphonatoenolpyruvate + hydrogenphosphate in the cytosol. phosphoenolpyruvate synthase (EC 2.7.9.2), encoded by FCEPGJIK_04262.
- glyceraldehyde 3-phosphate(2-) + NAD(1-) + hydrogenphosphate ⇌ 3-phosphonato-D-glyceroyl phosphate(4-) + hydron + NADH(2-) in the cytosol. glyceraldehyde-3-phosphate dehydrogenase (EC 1.2.1.12, 1.2.1.59), encoded by FCEPGJIK_04337 or FCEPGJIK_04000.
- 3-phosphonato-D-glycerate(3-) + ATP(4-) ⇌ 3-phosphonato-D-glyceroyl phosphate(4-) + ADP(3-) in the cytosol. phosphoglycerate kinase (EC 2.7.2.3), encoded by FCEPGJIK_02734.
- 2-phosphonato-D-glycerate(3-) ⇌ water + phosphonatoenolpyruvate in the cytosol. enolase (EC 4.2.1.11), encoded by FCEPGJIK_02867.
- ATP(4-) + beta-D-fructofuranose 6-phosphate(2-) → ADP(3-) + beta-D-fructofuranose 1,6-bisphosphate(4-) + hydron in the cytosol. phosphofructokinase (EC 2.7.1.11), encoded by FCEPGJIK_01588 or FCEPGJIK_04282.
- beta-D-fructofuranose 1,6-bisphosphate(4-) + water → beta-D-fructofuranose 6-phosphate(2-) + hydrogenphosphate in the cytosol. fructose-bisphosphatase (EC 3.1.3.11), encoded by FCEPGJIK_01213 or FCEPGJIK_01579 or FCEPGJIK_02724 or FCEPGJIK_01869.
- D-glucopyranose 6-phosphate(2-) ⇌ beta-D-fructofuranose 6-phosphate(2-) in the cytosol. glucose-6-phosphate isomerase (EC 5.3.1.9), encoded by FCEPGJIK_01439.
- beta-D-fructofuranose 6-phosphate(2-) ⇌ dihydroxyacetone + glyceraldehyde 3-phosphate(2-) in the cytosol. fructose 6-phosphate aldolase (EC 4.1.2), encoded by FCEPGJIK_00282 or FCEPGJIK_01551.
- beta-D-fructofuranose 1,6-bisphosphate(4-) ⇌ glycerone phosphate(2-) + glyceraldehyde 3-phosphate(2-) in the cytosol. fructose-bisphosphate aldolase (EC 4.1.2.13), encoded by FCEPGJIK_02735 or FCEPGJIK_00178.
- glycerone phosphate(2-) ⇌ glyceraldehyde 3-phosphate(2-) in the cytosol. triose-phosphate isomerase (EC 5.3.1.1), encoded by FCEPGJIK_01585.
- coenzyme A(4-) + NAD(1-) + pyruvate → acetyl-CoA(4-) + carbon dioxide + NADH(2-) in the cytosol. pyruvate dehydrogenase (EC 1.2.1, 1.2.1.51, 1.2.4.1), encoded by FCEPGJIK_00953 and FCEPGJIK_00952 and FCEPGJIK_00954.
- D-glucopyranose 6-phosphate(2-) + water → D-glucopyranose + hydrogenphosphate in the cytosol. glucose-6-phosphate phosphatase (EC 3.1.3.58, 3.1.3.9), encoded by FCEPGJIK_00285 or FCEPGJIK_01741 or FCEPGJIK_03367.
- D-glucopyranose 1-phosphate(2-) + water → D-glucopyranose + hydrogenphosphate in the periplasm. Glucose-1-phosphatase (EC 3.1.3.10), encoded by FCEPGJIK_03648 or FCEPGJIK_00714.
- 2-phosphonato-D-glycerate(3-) ⇌ 3-phosphonato-D-glycerate(3-) in the cytosol. phosphoglycerate mutase (EC 5.4.2.1, 5.4.2.11, 5.4.2.12), encoded by FCEPGJIK_00354 or FCEPGJIK_01970.